AGORA2 Salmonella enterica subsp enterica serovar Typhi str P stx 12: Fluorobenzoate degradation
Organism: Salmonella enterica subsp enterica serovar Typhi str P stx 12
3 reactions and 1 gene.

- 3-Fluorocyclohexadiene-cis,cis-1,2-diol-1-carboxylate + NAD+ → 3-Fluorocatechol + CO2 + NADH in the cytosol. 3-fluorocyclohexadiene-cis,cis-1,2-diol-1-carboxylate:NAD+oxidoreductase (decarboxylating), encoded by WP_000135726.1.
- 4-Fluorocyclohexadiene-cis,cis-1,2-diol-1-carboxylate + NAD+ ⇌ 4-Fluorocatechol + CO2 + NADH in the cytosol. 4-fluorocyclohexadiene-cis,cis-1,2-diol-1-carboxylate:NAD+oxidoreductase (decarboxylating), encoded by WP_000135726.1.
- 5-Fluorocyclohexadiene-cis,cis-1,2-diol-1-carboxylate + NAD+ ⇌ 4-Fluorocatechol + CO2 + NADH in the cytosol. 5-Fluorocyclohexadiene-cis,cis-1,2-diol-1-carboxylate:NAD+oxidoreductase (decarboxylating), encoded by WP_000135726.1.